# Metabolic pathways - Megamonas hypermegale (part 4 of 4)
KEGG pathway mhg01100
Organism: Megamonas hypermegale (Prokaryotes > Bacteria > other Bacillota > Megamonas)
The steps and any description are KEGG's general ones. This genome's genes are matched to them by orthology.

Further reactions
  Hydroxyproline <=> L-1-Pyrroline-3-hydroxy-5-carboxylate. Hydroxyproline + NADP+ <=> L-1-Pyrroline-3-hydroxy-5-carboxylate + NADPH + H+ (R03293, EC 1.5.1.2). Catalysed by pyrroline-5-carboxylate reductase: MHY_10420.
  alpha-D-Ribose 1-phosphate <=> D-Ribose 5-phosphate (R01057, EC 5.4.2.7). Catalysed by phosphopentomutase: MHY_18400.
  UMP <=> UTP. UTP + H2O <=> UMP + Diphosphate (R00662, EC 3.6.1.-). Catalysed by nucleoside triphosphate pyrophosphatase: MHY_23450.
  UMP <=> Uridine. UMP + H2O <=> Uridine + Orthophosphate (R00963, EC 3.1.3.5). Catalysed by 5'/3'-nucleotidase: MHY_23110; 5'-nucleotidase / UDP-sugar diphosphatase: MHY_18610.
  UMP <=> Uracil. UMP + Diphosphate <=> Uracil + 5-Phospho-alpha-D-ribose 1-diphosphate (R00966, EC 2.4.2.9). Catalysed by uracil phosphoribosyltransferase: MHY_07040.
  Thiamin diphosphate <=> Thiamin triphosphate. Thiamin diphosphate + ADP <=> Thiamin triphosphate + AMP (R11319, EC 2.7.4.3). Catalysed by adenylate kinase: MHY_20280.
  myo-Inositol <=> 2,4,6/3,5-Pentahydroxycyclohexanone. myo-Inositol + NAD+ <=> 2,4,6/3,5-Pentahydroxycyclohexanone + NADH + H+ (R01183, EC 1.1.1.18). Catalysed by myo-inositol 2-dehydrogenase / D-chiro-inositol 1-dehydrogenase: MHY_06490.
  2,4,6/3,5-Pentahydroxycyclohexanone <=> 3D-3,5/4-Trihydroxycyclohexane-1,2-dione. 2,4,6/3,5-Pentahydroxycyclohexanone <=> 3D-3,5/4-Trihydroxycyclohexane-1,2-dione + H2O (R02782, EC 4.2.1.44). Catalysed by inosose dehydratase: MHY_06440.
  3D-3,5/4-Trihydroxycyclohexane-1,2-dione <=> 5-Deoxy-D-glucuronate. 3D-3,5/4-Trihydroxycyclohexane-1,2-dione + H2O <=> 5-Deoxy-D-glucuronate (R08603, EC 3.7.1.22). Catalysed by 3D-(3,5/4)-trihydroxycyclohexane-1,2-dione acylhydrolase (decyclizing): MHY_06370.
  5-Deoxy-D-glucuronate <=> 2-Deoxy-5-keto-D-gluconic acid (R08503, EC 5.3.1.30). Catalysed by 5-deoxy-glucuronate isomerase: MHY_06350, MHY_20840.
  Phosphatidyl-myo-inositol monomannoside <=> Triacylated phosphatidyl-myo-inositol monomannoside. Acyl-CoA + Phosphatidyl-myo-inositol monomannoside <=> CoA + Triacylated phosphatidyl-myo-inositol monomannoside (R12039, EC 2.3.1.265). Catalysed by phosphatidylinositol dimannoside acyltransferase: MHY_00640.
  Phosphatidyl-myo-inositol dimannoside <=> Triacylated phosphatidyl-myo-inositol dimannoside. Acyl-CoA + Phosphatidyl-myo-inositol dimannoside <=> CoA + Triacylated phosphatidyl-myo-inositol dimannoside (R12042, EC 2.3.1.265). Catalysed by phosphatidylinositol dimannoside acyltransferase: MHY_00640.
  Links Ubiquinol and Ubiquinone. 2 Ubiquinol + Oxygen + 4 H+ <=> 2 Ubiquinone + 2 H2O + 4 H+ (R11325, EC 7.1.1.7). Catalysed by cytochrome bd ubiquinol oxidase subunit I: MHY_28300; cytochrome bd ubiquinol oxidase subunit II: MHY_28290.
  meso-2,6-Diaminoheptanedioate <=> UDP-N-acetylmuramoyl-L-alanyl-gamma-D-glutamyl-meso-2,6-diaminopimelate. ATP + UDP-N-acetylmuramoyl-L-alanyl-D-glutamate + meso-2,6-Diaminoheptanedioate <=> ADP + Orthophosphate + UDP-N-acetylmuramoyl-L-alanyl-gamma-D-glutamyl-meso-2,6-diaminopimelate (R02788, EC 6.3.2.13). Catalysed by UDP-N-acetylmuramoyl-L-alanyl-D-glutamate--2,6-diaminopimelate ligase: MHY_14510.
  UDP-N-acetylmuramoyl-L-alanyl-D-glutamyl-6-carboxy-L-lysyl-D-alanyl-D-alanine <=> Undecaprenyl-diphospho-N-acetylmuramoyl-L-alanyl-D-glutamyl-meso-2,6-diaminopimeloyl-D-alanyl-D-alanine. UDP-N-acetylmuramoyl-L-alanyl-D-glutamyl-6-carboxy-L-lysyl-D-alanyl-D-alanine + di-trans,poly-cis-Undecaprenyl phosphate <=> UMP + Undecaprenyl-diphospho-N-acetylmuramoyl-L-alanyl-D-glutamyl-meso-2,6-diaminopimeloyl-D-alanyl-D-alanine (R05630, EC 2.7.8.13). Catalysed by phospho-N-acetylmuramoyl-pentapeptide-transferase: MHY_14460.
  Undecaprenyl-diphospho-N-acetylmuramoyl-L-alanyl-D-glutamyl-meso-2,6-diaminopimeloyl-D-alanyl-D-alanine <=> Undecaprenyl-diphospho-N-acetylmuramoyl-(N-acetylglucosamine)-L-alanyl-D-glutamyl-meso-2,6-diaminopimeloyl-D-alanyl-D-alanine. Undecaprenyl-diphospho-N-acetylmuramoyl-L-alanyl-D-glutamyl-meso-2,6-diaminopimeloyl-D-alanyl-D-alanine + UDP-N-acetyl-alpha-D-glucosamine <=> Undecaprenyl-diphospho-N-acetylmuramoyl-(N-acetylglucosamine)-L-alanyl-D-glutamyl-meso-2,6-diaminopimeloyl-D-alanyl-D-alanine + UDP (R05032, EC 2.4.1.227). Catalysed by UDP-N-acetylglucosamine--N-acetylmuramyl-(pentapeptide) pyrophosphoryl-undecaprenol N-acetylglucosamine transferase: MHY_14440.
  Sucrose <=> D-Glucose + D-Fructose. Sucrose + H2O <=> D-Fructose + D-Glucose (R00801, EC 3.2.1.20). Catalysed by alpha-glucosidase: MHY_03380.
  alpha,alpha'-Trehalose 6-phosphate <=> D-Glucose. H2O + alpha,alpha'-Trehalose 6-phosphate <=> D-Glucose + D-Glucose 6-phosphate (R00837, EC 3.2.1.122). Catalysed by maltose-6'-phosphate glucosidase: MHY_25770.
  Cellulose <=> Cellodextrin. Cellulose + H2O <=> Cellulose + Cellodextrin (R11307, EC 3.2.1.4). Catalysed by endoglucanase: MHY_19910.
  Cellodextrin <=> Cellobiose (R11308, EC 3.2.1.4). Catalysed by endoglucanase: MHY_19910.
  L-Xylulose <=> L-Xylulose 1-phosphate. ATP + L-Xylulose <=> ADP + L-Xylulose 1-phosphate (R01902, EC 2.7.1.5). Catalysed by rhamnulokinase: MHY_09570.
  L-Xylulose 1-phosphate <=> Glycolaldehyde. L-Xylulose 1-phosphate <=> Glycerone phosphate + Glycolaldehyde (R01785, EC 4.1.2.19). Catalysed by rhamnulose-1-phosphate aldolase: MHY_28230.
  L-Arabinose <=> L-Ribulose (R01761, EC 5.3.1.4). Catalysed by L-arabinose isomerase: MHY_04340.
  Nicotinate D-ribonucleotide <=> Nicotinate. Nicotinate D-ribonucleotide + Diphosphate + ADP + Orthophosphate <=> Nicotinate + 5-Phospho-alpha-D-ribose 1-diphosphate + ATP + H2O + H+ (R01724, EC 6.3.4.21). Catalysed by nicotinate phosphoribosyltransferase: MHY_26830.
  Nicotinate D-ribonucleotide <=> Nicotinate D-ribonucleoside. Nicotinate D-ribonucleotide + H2O <=> Nicotinate D-ribonucleoside + Orthophosphate (R03346, EC 3.1.3.5). Catalysed by 5'/3'-nucleotidase: MHY_23110; 5'-nucleotidase / UDP-sugar diphosphatase: MHY_18610.
  Nicotinate D-ribonucleoside <=> Nicotinate. Nicotinate D-ribonucleoside + Orthophosphate <=> Nicotinate + alpha-D-Ribose 1-phosphate + H+ (R02295, EC 2.4.2.1). Catalysed by purine-nucleoside phosphorylase: MHY_28570.
  NAD+ <=> NADP+. ATP + NAD+ <=> ADP + NADP+ (R00104, EC 2.7.1.23). Catalysed by NAD+ kinase: MHY_09700.
  dGDP <=> dGTP. dGTP + Pyruvate <=> dGDP + Phosphoenolpyruvate (R01858, EC 2.7.1.40). Catalysed by pyruvate kinase: MHY_27530.
  dGDP <=> dGMP. ATP + dGMP <=> ADP + dGDP (R02090, EC 2.7.4.8). Catalysed by guanylate kinase: MHY_10470.
  dCDP <=> dCMP. ATP + dCMP <=> ADP + dCDP (R01665, EC 2.7.4.25). Catalysed by CMP/dCMP kinase: MHY_23780.
  L-Alanine <=> Pyruvate. L-Alanine + NAD+ + H2O <=> Pyruvate + Ammonia + NADH + H+ (R00396, EC 1.4.1.1). Catalysed by alanine dehydrogenase: MHY_27860.
  D-Arginine <=> 5-Guanidino-2-oxopentanoate. D-Arginine + 2-Oxo acid <=> 5-Guanidino-2-oxopentanoate + D-Amino acid (R02924, EC 2.6.1.21). Catalysed by D-alanine transaminase: MHY_26270.
  Indole <=> L-Tryptophan. L-Serine + Indole <=> L-Tryptophan + H2O (R00674, EC 4.2.1.20). Catalysed by tryptophan synthase alpha chain: MHY_05410; tryptophan synthase beta chain: MHY_05420.
  Pyridoxamine phosphate <=> Pyridoxamine. ATP + Pyridoxamine <=> ADP + Pyridoxamine phosphate (R02493, EC 2.7.1.35). Catalysed by pyridoxine kinase: MHY_08200.
  2-Dehydro-3-deoxy-D-gluconate <=> (4S)-4,6-Dihydroxy-2,5-dioxohexanoate. 2-Dehydro-3-deoxy-D-gluconate + NAD+ <=> (4S)-4,6-Dihydroxy-2,5-dioxohexanoate + NADH + H+ (R01542, EC 1.1.1.127). Catalysed by 2-dehydro-3-deoxy-D-gluconate 5-dehydrogenase: MHY_20890.
  O-Phospho-L-serine <=> L-Cysteine. O-Phospho-L-serine + Hydrogen sulfide <=> L-Cysteine + Orthophosphate (R07274, EC 2.5.1.47). Catalysed by cysteine synthase: MHY_18150.
  Thymine <=> Thymidine. Thymidine + Orthophosphate <=> Thymine + 2-Deoxy-D-ribose 1-phosphate (R01570, EC 2.4.2.2). Catalysed by pyrimidine-nucleoside phosphorylase: MHY_18420.
  dTTP <=> dTMP. dTTP + H2O <=> dTMP + Diphosphate (R11323, EC 3.6.1.-). Catalysed by nucleoside triphosphate pyrophosphatase: MHY_23450.
  Thymidine <=> dTMP. dTMP + H2O <=> Thymidine + Orthophosphate (R01569, EC 3.1.3.5). Catalysed by 5'/3'-nucleotidase: MHY_23110; 5'-nucleotidase / UDP-sugar diphosphatase: MHY_18610.
  7,8-Diaminononanoate <=> 8-Amino-7-(carboxyamino)nonanoate. 7,8-Diaminononanoate + CO2 <=> 8-Amino-7-(carboxyamino)nonanoate (R12933, EC 6.3.3.3). Catalysed by dethiobiotin synthetase: MHY_15670.
  Biotin <=> Biotinyl-5'-AMP. ATP + Biotin <=> Diphosphate + Biotinyl-5'-AMP (R01074, EC 6.3.4.15). Catalysed by BirA family transcriptional regulator, biotin operon repressor / biotin---[acetyl-CoA-carboxylase] ligase: MHY_25600.
  Biotinyl-5'-AMP <=> Holo-[carboxylase]. Biotinyl-5'-AMP + Apo-[carboxylase] <=> AMP + Holo-[carboxylase] (R05145, EC 6.3.4.15). Catalysed by BirA family transcriptional regulator, biotin operon repressor / biotin---[acetyl-CoA-carboxylase] ligase: MHY_25600.
  HCO3- <=> CO2. HCO3- + H+ <=> CO2 + H2O (R10092, EC 4.2.1.1). Catalysed by carbonic anhydrase: MHY_24250; carbonic anhydrase: MHY_16310.
  Maltose <=> D-Glucose. Maltose + H2O <=> 2 D-Glucose (R00028, EC 3.2.1.20). Catalysed by alpha-glucosidase: MHY_03380.
  S-Adenosyl-L-homocysteine <=> S-Inosyl-L-homocysteine. S-Adenosyl-L-homocysteine + H2O <=> S-Inosyl-L-homocysteine + Ammonia (R00193, EC 3.5.4.28). Catalysed by 5-methylthioadenosine/S-adenosylhomocysteine deaminase: MHY_23090.
  Molybdoenzyme molybdenum cofactor <=> Cytidylyl molybdenum cofactor. Molybdoenzyme molybdenum cofactor + CTP <=> Cytidylyl molybdenum cofactor + Diphosphate (R11582, EC 2.7.7.76). Catalysed by molybdenum cofactor cytidylyltransferase: MHY_21980.
  D-Tagatose 6-phosphate <=> D-Tagatose 1,6-bisphosphate. D-Tagatose 6-phosphate + ATP <=> D-Tagatose 1,6-bisphosphate + ADP (R03236, EC 2.7.1.11). Catalysed by 6-phosphofructokinase 1: MHY_05730, MHY_19630; ATP-dependent phosphofructokinase / diphosphate-dependent phosphofructokinase: MHY_24560.
  D-Tagatose 1,6-bisphosphate <=> D-Glyceraldehyde 3-phosphate. D-Tagatose 1,6-bisphosphate <=> Glycerone phosphate + D-Glyceraldehyde 3-phosphate (R01069, EC 4.1.2.40). Catalysed by tagatose 1,6-diphosphate aldolase GatY/KbaY: MHY_19130.
  D-Tagatose 6-phosphate <=> D-Tagatose 1,6-bisphosphate. CTP + D-Tagatose 6-phosphate <=> CDP + D-Tagatose 1,6-bisphosphate (R03237, EC 2.7.1.11). Catalysed by 6-phosphofructokinase 1: MHY_05730, MHY_19630.
  D-Tagatose 6-phosphate <=> D-Tagatose 1,6-bisphosphate. UTP + D-Tagatose 6-phosphate <=> UDP + D-Tagatose 1,6-bisphosphate (R03238, EC 2.7.1.11). Catalysed by 6-phosphofructokinase 1: MHY_05730, MHY_19630.
  D-Tagatose 6-phosphate <=> D-Tagatose 1,6-bisphosphate. ITP + D-Tagatose 6-phosphate <=> IDP + D-Tagatose 1,6-bisphosphate (R03239, EC 2.7.1.11). Catalysed by 6-phosphofructokinase 1: MHY_05730, MHY_19630.
  Glycerone <=> Glycerone phosphate. Phosphoenolpyruvate + Glycerone <=> Pyruvate + Glycerone phosphate (R01012, EC 2.7.1.121). Catalysed by phosphoenolpyruvate---glycerone phosphotransferase subunit DhaK: MHY_05710; phosphoenolpyruvate---glycerone phosphotransferase subunit DhaL: MHY_05720, MHY_21550; phosphoenolpyruvate---glycerone phosphotransferase subunit DhaM: MHY_04410.
  Glycerone <=> Glycerol. Glycerol + NAD+ <=> Glycerone + NADH + H+ (R01034, EC 1.1.1.6). Catalysed by glycerol dehydrogenase: MHY_24600.
  Agmatine <=> N1-[(S)-3-amino-3-carboxypropyl]agmatine. N1-[(S)-3-amino-3-carboxypropyl]agmatine + NADP+ + H2O <=> Agmatine + L-Aspartate 4-semialdehyde + NADPH + H+ (R13291, EC 1.5.1.55). Catalysed by carboxyaminopropylagmatine dehydrogenase: MHY_16130.
  Creatinine <=> Creatine. Creatinine + H2O <=> Creatine (R01884, EC 3.5.2.10). Catalysed by creatinine amidohydrolase: MHY_10890.
  Galactitol <=> Galactitol 1-phosphate. Galactitol + Protein N(pi)-phospho-L-histidine <=> Galactitol 1-phosphate + Protein histidine (R05570, EC 2.7.1.200). Catalysed by galactitol PTS system EIIA component: MHY_05650, MHY_15380; galactitol PTS system EIIB component: MHY_05660, MHY_15370; galactitol PTS system EIIC component: MHY_05670, MHY_05680, MHY_15360.
  D-Galactose <=> D-Tagatose (R13545, EC 5.3.1.4). Catalysed by L-arabinose isomerase: MHY_04340.
  Lactose <=> alpha-D-Glucose + D-Galactose. Lactose + H2O <=> alpha-D-Glucose + D-Galactose (R01678, EC 3.2.1.23). Catalysed by beta-galactosidase: MHY_01570; evolved beta-galactosidase subunit alpha: MHY_19880.
  Raffinose <=> Sucrose. Raffinose + H2O <=> D-Galactose + Sucrose (R01103, EC 3.2.1.22). Catalysed by alpha-galactosidase: MHY_17160, MHY_27260, MHY_28160.
  Melibiose <=> D-Glucose. Melibiose + H2O <=> D-Galactose + D-Glucose (R01101, EC 3.2.1.22). Catalysed by alpha-galactosidase: MHY_17160, MHY_27260, MHY_28160.
  D-Gal alpha 1->6D-Gal alpha 1->6D-Glucose <=> D-Galactose. D-Gal alpha 1->6D-Gal alpha 1->6D-Glucose + H2O <=> D-Galactose + Melibiose (R05549, EC 3.2.1.22). Catalysed by alpha-galactosidase: MHY_17160, MHY_27260, MHY_28160.
  Raffinose <=> Stachyose. Stachyose + H2O <=> Raffinose + D-Galactose (R03634, EC 3.2.1.22). Catalysed by alpha-galactosidase: MHY_17160, MHY_27260, MHY_28160.
  sn-Glycerol 3-phosphate <=> Glycerone phosphate. sn-Glycerol 3-phosphate + NAD+ <=> Glycerone phosphate + NADH + H+ (R00842, EC 1.1.1.94). Catalysed by glycerol-3-phosphate dehydrogenase (NAD(P)+): MHY_04740.
  sn-Glycerol 3-phosphate <=> Glycerone phosphate. sn-Glycerol 3-phosphate + NADP+ <=> Glycerone phosphate + NADPH + H+ (R00844, EC 1.1.1.94). Catalysed by glycerol-3-phosphate dehydrogenase (NAD(P)+): MHY_04740.
  sn-Glycerol 3-phosphate <=> 1-Acyl-sn-glycerol 3-phosphate. Acyl phosphate + sn-Glycerol 3-phosphate <=> 1-Acyl-sn-glycerol 3-phosphate + Orthophosphate (R12241, EC 2.3.1.275). Catalysed by acyl phosphate:glycerol-3-phosphate acyltransferase: MHY_23870.
  1,2-Diacyl-sn-glycerol <=> 3-D-Glucosyl-1,2-diacylglycerol. UDP-glucose + 1,2-Diacyl-sn-glycerol <=> UDP + 3-D-Glucosyl-1,2-diacylglycerol (R02689, EC 2.4.1.315). Catalysed by processive 1,2-diacylglycerol beta-glucosyltransferase: MHY_22870.
  3-D-Glucosyl-1,2-diacylglycerol <=> Diglucosyldiacylglycerol. 3-D-Glucosyl-1,2-diacylglycerol + UDP-glucose <=> Diglucosyldiacylglycerol + UDP (R04377, EC 2.4.1.315). Catalysed by processive 1,2-diacylglycerol beta-glucosyltransferase: MHY_22870.
  N-Acetyl-D-glucosamine 6-phosphate <=> D-Glucosamine 6-phosphate. N-Acetyl-D-glucosamine 6-phosphate + H2O <=> D-Glucosamine 6-phosphate + Acetate (R02059, EC 3.5.1.25). Catalysed by N-acetylglucosamine-6-phosphate deacetylase: MHY_06660.
  N-Acetyl-D-glucosamine 6-phosphate <=> N-Acetylmuramic acid 6-phosphate. (R)-Lactate + N-Acetyl-D-glucosamine 6-phosphate <=> N-Acetylmuramic acid 6-phosphate + H2O (R08555, EC 4.2.1.126). Catalysed by N-acetylmuramic acid 6-phosphate etherase: MHY_15740.
  Ethylene glycol <=> Glycolaldehyde. Ethylene glycol + NAD+ <=> Glycolaldehyde + NADH + H+ (R01781, EC 1.1.1.77). Catalysed by lactaldehyde reductase: MHY_22270.
  Lactosylceramide <=> Globotriaosylceramide. H2O + Globotriaosylceramide <=> D-Galactose + Lactosylceramide (R05961, EC 3.2.1.22). Catalysed by alpha-galactosidase: MHY_17160, MHY_27260, MHY_28160.
  D-Glucose 6-phosphate <=> D-Glucose. ATP + D-Glucose <=> ADP + D-Glucose 6-phosphate (R00299, EC 2.7.1.1). Catalysed by hexokinase: MHY_04720.
  D-Glucose 6-phosphate <=> D-Fructose 6-phosphate (R00771, EC 5.3.1.9). Catalysed by glucose-6-phosphate isomerase: MHY_01310.
  D-Ornithine <=> 5-Amino-2-oxopentanoic acid. D-Ornithine + 2-Oxo acid <=> 5-Amino-2-oxopentanoic acid + D-Amino acid (R02459, EC 2.6.1.21). Catalysed by D-alanine transaminase: MHY_26270.
  Lactosylceramide <=> Glucosylceramide. Lactosylceramide + H2O <=> Glucosylceramide + D-Galactose (R03355, EC 3.2.1.23). Catalysed by beta-galactosidase: MHY_01570.
  Cys-Gly <=> Glycine + L-Cysteine. Cys-Gly + H2O <=> L-Cysteine + Glycine (R00899, EC 3.4.13.-). Catalysed by dipeptidase D: MHY_02780.
  R-S-Cysteinylglycine <=> S-Substituted L-cysteine. R-S-Cysteinylglycine + H2O <=> S-Substituted L-cysteine + Glycine (R04951, EC 3.4.13.-). Catalysed by dipeptidase D: MHY_02780.
  L-Fucose <=> L-Fuculose (R03163, EC 5.3.1.25, 5.3.1.3). Catalysed by L-fucose/D-arabinose isomerase: MHY_09600.
  L-Fuculose 1-phosphate <=> Glycerone phosphate. L-Fuculose 1-phosphate <=> Glycerone phosphate + (S)-Lactaldehyde (R02262, EC 4.1.2.17). Catalysed by L-fuculose-phosphate aldolase: MHY_09590.
  4-Hydroxy-2-oxoglutarate <=> Glyoxylate. 4-Hydroxy-2-oxoglutarate <=> Pyruvate + Glyoxylate (R00470, EC 4.1.3.42). Catalysed by 2-dehydro-3-deoxyphosphogluconate aldolase / (4S)-4-hydroxy-2-oxoglutarate aldolase: MHY_20800.
  L-Asparagine <=> L-Aspartate. L-Asparagine + H2O <=> L-Aspartate + Ammonia (R00485, EC 3.5.1.1). Catalysed by L-asparaginase: MHY_04670.
  ITP <=> IMP. ITP + H2O <=> IMP + Diphosphate (R00720, EC 3.6.1.66). Catalysed by XTP/dITP diphosphohydrolase: MHY_23000.
  Maltose 6'-phosphate <=> D-Glucose 6-phosphate. H2O + Maltose 6'-phosphate <=> D-Glucose + D-Glucose 6-phosphate (R00838, EC 3.2.1.122). Catalysed by maltose-6'-phosphate glucosidase: MHY_25770.
  D-Ribose <=> D-Ribose 5-phosphate. ATP + D-Ribose <=> ADP + D-Ribose 5-phosphate (R01051, EC 2.7.1.15). Catalysed by ribokinase: MHY_26700.
  O-Acetyl-L-homoserine <=> L-Homocysteine. O-Acetyl-L-homoserine + Hydrogen sulfide <=> L-Homocysteine + Acetate (R01287, EC 2.5.1.49). Catalysed by O-acetylhomoserine (thiol)-lyase: MHY_18160.
  1,4-beta-D-Xylan <=> D-Xylose. D-Xylose + 1,4-beta-D-Xylan <=> 1,4-beta-D-Xylan + H2O (R01433, EC 3.2.1.37). Catalysed by xylan 1,4-beta-xylosidase: MHY_03440.
  Cob(I)alamin <=> Cobamide coenzyme. ATP + Cob(I)alamin <=> Triphosphate + Cobamide coenzyme (R01492, EC 2.5.1.17). Catalysed by cob(I)alamin adenosyltransferase: MHY_04220, MHY_27900.
  Deoxycytidine <=> dCMP. dCMP + H2O <=> Deoxycytidine + Orthophosphate (R01664, EC 3.1.3.5). Catalysed by 5'/3'-nucleotidase: MHY_23110; 5'-nucleotidase / UDP-sugar diphosphatase: MHY_18610.
  (R)-S-Lactoylglutathione <=> (R)-Lactate. (R)-S-Lactoylglutathione + H2O <=> Glutathione + (R)-Lactate (R01736, EC 3.1.2.6). Catalysed by hydroxyacylglutathione hydrolase: MHY_08320.
  O-Acetyl-L-homoserine <=> L-Homoserine. Acetyl-CoA + L-Homoserine <=> CoA + O-Acetyl-L-homoserine (R01776, EC 2.3.1.31). Catalysed by homoserine O-succinyltransferase/O-acetyltransferase: MHY_06290.
  D-Glucosamine <=> D-Glucosamine 6-phosphate. ATP + D-Glucosamine <=> ADP + D-Glucosamine 6-phosphate (R01961, EC 2.7.1.1). Catalysed by hexokinase: MHY_04720.
  O-Acetyl-L-homoserine <=> L-Homocysteine. O-Acetyl-L-homoserine + Thiosulfate + Thioredoxin + H+ <=> L-Homocysteine + Sulfite + Thioredoxin disulfide + Acetate (R02026). Catalysed by O-acetylhomoserine (thiol)-lyase: MHY_18160.
  D-Mannitol 1-phosphate <=> D-Fructose 6-phosphate. D-Mannitol 1-phosphate + NAD+ <=> D-Fructose 6-phosphate + NADH + H+ (R00758, EC 1.1.1.17). Catalysed by mannitol-1-phosphate 5-dehydrogenase: MHY_28420.
  Propane-1,2-diol <=> (S)-Lactaldehyde. Propane-1,2-diol + NAD+ <=> (S)-Lactaldehyde + NADH + H+ (R02257, EC 1.1.1.77). Catalysed by lactaldehyde reductase: MHY_22270.
  (S)-Lactaldehyde <=> Methylglyoxal. (S)-Lactaldehyde + NAD+ <=> Methylglyoxal + NADH + H+ (R10715, EC 1.1.1.6). Catalysed by glycerol dehydrogenase: MHY_24600.
  Nicotinamide-beta-riboside <=> Nicotinamide. Nicotinamide-beta-riboside + Orthophosphate <=> Nicotinamide + alpha-D-Ribose 1-phosphate (R02294, EC 2.4.2.1). Catalysed by purine-nucleoside phosphorylase: MHY_28570.
  Nicotinamide-beta-riboside <=> Nicotinamide D-ribonucleotide. Nicotinamide D-ribonucleotide + H2O <=> Nicotinamide-beta-riboside + Orthophosphate (R02323, EC 3.1.3.5). Catalysed by 5'/3'-nucleotidase: MHY_23110; 5'-nucleotidase / UDP-sugar diphosphatase: MHY_18610.
  Nicotinamide D-ribonucleotide <=> NAD+. ATP + Nicotinamide D-ribonucleotide <=> Diphosphate + NAD+ (R00137, EC 2.7.7.18). Catalysed by nicotinate-nucleotide adenylyltransferase: MHY_23270.
  L-Rhamnulose <=> L-Rhamnulose 1-phosphate. ATP + L-Rhamnulose <=> ADP + L-Rhamnulose 1-phosphate (R03014, EC 2.7.1.5). Catalysed by rhamnulokinase: MHY_09570.
  L-Rhamnulose 1-phosphate <=> Glycerone phosphate. L-Rhamnulose 1-phosphate <=> Glycerone phosphate + (S)-Lactaldehyde (R02263, EC 4.1.2.19). Catalysed by rhamnulose-1-phosphate aldolase: MHY_28230.
  Deoxyuridine <=> dUMP. dUMP + H2O <=> Deoxyuridine + Orthophosphate (R02102, EC 3.1.3.5). Catalysed by 5'/3'-nucleotidase: MHY_23110; 5'-nucleotidase / UDP-sugar diphosphatase: MHY_18610.
  Deoxyuridine <=> Uracil. Deoxyuridine + Orthophosphate <=> Uracil + 2-Deoxy-D-ribose 1-phosphate (R02484, EC 2.4.2.2, 2.4.2.1). Catalysed by pyrimidine-nucleoside phosphorylase: MHY_18420; purine-nucleoside phosphorylase: MHY_28570.
  beta-D-Fructose 6-phosphate <=> alpha-D-Glucose 6-phosphate. alpha-D-Glucose 6-phosphate <=> beta-D-Fructose 6-phosphate (R02740, EC 5.3.1.9). Catalysed by glucose-6-phosphate isomerase: MHY_01310.
  2-Deoxy-D-ribose 1-phosphate <=> 2-Deoxy-D-ribose 5-phosphate (R02749, EC 5.4.2.7). Catalysed by phosphopentomutase: MHY_18400.
  2-Deoxy-D-ribose 5-phosphate <=> D-Glyceraldehyde 3-phosphate. 2-Deoxy-D-ribose 5-phosphate <=> D-Glyceraldehyde 3-phosphate + Acetaldehyde (R01066, EC 4.1.2.4). Catalysed by deoxyribose-phosphate aldolase: MHY_05770, MHY_18380, MHY_18530.
  2-Deoxy-D-ribose 5-phosphate <=> Deoxyribose. 2-Deoxy-D-ribose 5-phosphate + ADP <=> Deoxyribose + ATP (R02750, EC 2.7.1.15). Catalysed by ribokinase: MHY_26700.
  3-Oxoacyl-[acyl-carrier protein] <=> (3R)-3-Hydroxyacyl-[acyl-carrier protein]. (3R)-3-Hydroxyacyl-[acyl-carrier protein] + NADP+ <=> 3-Oxoacyl-[acyl-carrier protein] + NADPH + H+ (R02767, EC 1.1.1.100). Catalysed by 3-oxoacyl-[acyl-carrier protein] reductase: MHY_17600.
  (3R)-3-Hydroxyacyl-[acyl-carrier protein] <=> trans-2,3-Dehydroacyl-[acyl-carrier protein]. (3R)-3-Hydroxyacyl-[acyl-carrier protein] <=> trans-2,3-Dehydroacyl-[acyl-carrier protein] + H2O (R10208, EC 4.2.1.59). Catalysed by 3-hydroxyacyl-[acyl-carrier-protein] dehydratase: MHY_00610.
  UDP-N-acetylmuramoyl-L-alanine <=> UDP-N-acetylmuramoyl-L-alanyl-D-glutamate. ATP + UDP-N-acetylmuramoyl-L-alanine + D-Glutamate <=> ADP + Orthophosphate + UDP-N-acetylmuramoyl-L-alanyl-D-glutamate (R02783, EC 6.3.2.9). Catalysed by UDP-N-acetylmuramoylalanine--D-glutamate ligase: MHY_14450.
  UDPMurNAc(oyl-L-Ala-D-gamma-Glu-L-Lys-D-Ala-D-Ala) <=> MurAc(oyl-L-Ala-D-gamma-Glu-L-Lys-D-Ala-D-Ala)-diphospho-undecaprenol. UDPMurNAc(oyl-L-Ala-D-gamma-Glu-L-Lys-D-Ala-D-Ala) + di-trans,poly-cis-Undecaprenyl phosphate <=> UMP + MurAc(oyl-L-Ala-D-gamma-Glu-L-Lys-D-Ala-D-Ala)-diphospho-undecaprenol (R05629, EC 2.7.8.13). Catalysed by phospho-N-acetylmuramoyl-pentapeptide-transferase: MHY_14460.
  MurAc(oyl-L-Ala-D-gamma-Glu-L-Lys-D-Ala-D-Ala)-diphospho-undecaprenol <=> Undecaprenyl-diphospho-N-acetylmuramoyl-(N-acetylglucosamine)-L-alanyl-gamma-D-glutamyl-L-lysyl-D-alanyl-D-alanine. MurAc(oyl-L-Ala-D-gamma-Glu-L-Lys-D-Ala-D-Ala)-diphospho-undecaprenol + UDP-N-acetyl-alpha-D-glucosamine <=> Undecaprenyl-diphospho-N-acetylmuramoyl-(N-acetylglucosamine)-L-alanyl-gamma-D-glutamyl-L-lysyl-D-alanyl-D-alanine + UDP (R05662, EC 2.4.1.227). Catalysed by UDP-N-acetylglucosamine--N-acetylmuramyl-(pentapeptide) pyrophosphoryl-undecaprenol N-acetylglucosamine transferase: MHY_14440.
  XTP <=> Xanthosine 5'-phosphate. XTP + H2O <=> Xanthosine 5'-phosphate + Diphosphate (R02720, EC 3.6.1.66). Catalysed by XTP/dITP diphosphohydrolase: MHY_23000.
  Pantetheine <=> Pantetheine 4'-phosphate. ATP + Pantetheine <=> ADP + Pantetheine 4'-phosphate (R02971, EC 2.7.1.33). Catalysed by type III pantothenate kinase: MHY_25580.
  3-Mercaptolactate <=> Mercaptopyruvate. 3-Mercaptolactate + NAD+ <=> Mercaptopyruvate + NADH + H+ (R03104, EC 1.1.1.27). Catalysed by L-lactate dehydrogenase: MHY_00870, MHY_21420.
  UDP-N-acetylmuramoyl-L-alanine <=> UDP-N-acetylmuramate. ATP + UDP-N-acetylmuramate + L-Alanine <=> ADP + Orthophosphate + UDP-N-acetylmuramoyl-L-alanine (R03193, EC 6.3.2.8). Catalysed by UDP-N-acetylmuramate--alanine ligase: MHY_14420.
  2-Carboxy-2,5-dihydro-5-oxofuran-2-acetate <=> 2-Oxo-2,3-dihydrofuran-5-acetate. 2-Carboxy-2,5-dihydro-5-oxofuran-2-acetate <=> 2-Oxo-2,3-dihydrofuran-5-acetate + CO2 (R03470, EC 4.1.1.44). Catalysed by 4-carboxymuconolactone decarboxylase: MHY_20120.
  3'-AMP <=> Adenosine. 3'-AMP + H2O <=> Adenosine + Orthophosphate (R01562, EC 3.1.3.6). Catalysed by 5'/3'-nucleotidase: MHY_23110.
  3'-UMP <=> Uridine. 3'-UMP + H2O <=> Uridine + Orthophosphate (R01877, EC 3.1.3.6). Catalysed by 5'/3'-nucleotidase: MHY_23110.
  Carbamate <=> Carbamoyl phosphate. ATP + Carbamate <=> ADP + Carbamoyl phosphate (R01395, EC 6.3.5.5). Catalysed by carbamoyl-phosphate synthase large subunit: MHY_07250; carbamoyl-phosphate synthase small subunit: MHY_07260.
  D-Allose 6-phosphate <=> D-Allulose 6-phosphate (R09030, EC 5.3.1.6). Catalysed by ribose 5-phosphate isomerase B: MHY_07070.
  L-Selenocysteine <=> L-Alanine + Hydrogen selenide. L-Selenocysteine + Reduced acceptor <=> Hydrogen selenide + L-Alanine + Acceptor (R03599, EC 4.4.1.16). Catalysed by cysteine desulfurase / selenocysteine lyase: MHY_26510.
  Hydrogen selenide <=> Selenophosphoric acid. ATP + Hydrogen selenide + H2O <=> AMP + Selenophosphoric acid + Orthophosphate (R03595, EC 2.7.9.3). Catalysed by selenide, water dikinase: MHY_22030.
  Glutaminyl-tRNA <=> L-Glutamine. ATP + L-Glutamine + tRNA(Gln) <=> AMP + Diphosphate + Glutaminyl-tRNA (R03652, EC 6.1.1.18). Catalysed by glutaminyl-tRNA synthetase: MHY_02830.
  Glutaminyl-tRNA <=> L-Glutamyl-tRNA(Gln). Glutaminyl-tRNA + L-Glutamate + Orthophosphate + ADP <=> L-Glutamyl-tRNA(Gln) + L-Glutamine + ATP + H2O (R03905, EC 6.3.5.7). Catalysed by aspartyl-tRNA(Asn)/glutamyl-tRNA(Gln) amidotransferase subunit A: MHY_14900; aspartyl-tRNA(Asn)/glutamyl-tRNA(Gln) amidotransferase subunit C: MHY_14920.
  L-Glutamyl-tRNA(Gln) <=> L-Glutamate. ATP + L-Glutamate + tRNA(Gln) <=> AMP + Diphosphate + L-Glutamyl-tRNA(Gln) (R03651, EC 6.1.1.24). Catalysed by nondiscriminating glutamyl-tRNA synthetase: MHY_25040.
  3'-CMP <=> Cytidine. 3'-CMP + H2O <=> Cytidine + Orthophosphate (R02370, EC 3.1.3.6). Catalysed by 5'/3'-nucleotidase: MHY_23110.
  alpha-D-Galactosyl-(1->4)-beta-D-galactosyl-(1->4)-beta-D-glucosyl-(1<->1)-ceramide <=> Lactosylceramide. alpha-D-Galactosyl-(1->4)-beta-D-galactosyl-(1->4)-beta-D-glucosyl-(1<->1)-ceramide + H2O <=> D-Galactose + Lactosylceramide (R03618, EC 3.2.1.22). Catalysed by alpha-galactosidase: MHY_17160, MHY_27260, MHY_28160.
  L-Selenocystathionine <=> Selenohomocysteine. L-Selenocystathionine + H2O <=> Selenohomocysteine + Ammonia + Pyruvate (R04941, EC 4.4.1.13). Catalysed by cysteine-S-conjugate beta-lyase: MHY_04050.
  Selenohomocysteine <=> L-Selenomethionine. Selenohomocysteine + 5-Methyltetrahydropteroyltri-L-glutamate <=> L-Selenomethionine + Tetrahydropteroyltri-L-glutamate (R09365, EC 2.1.1.13). Catalysed by 5-methyltetrahydrofolate--homocysteine methyltransferase: MHY_05560.
  Guanosine 3'-phosphate <=> Guanosine. Guanosine 3'-phosphate + H2O <=> Guanosine + Orthophosphate (R02148, EC 3.1.3.6). Catalysed by 5'/3'-nucleotidase: MHY_23110.
  Cobalt-precorrin 3 <=> Cobalt-precorrin 4. Cobalt-precorrin 3 + S-Adenosyl-L-methionine <=> Cobalt-precorrin 4 + S-Adenosyl-L-homocysteine (R05809, EC 2.1.1.131). Catalysed by precorrin-3B C17-methyltransferase / cobalt-factor III methyltransferase: MHY_21750.
  D-Sorbitol <=> Sorbitol 6-phosphate. Protein N(pi)-phospho-L-histidine + D-Sorbitol <=> Protein histidine + Sorbitol 6-phosphate (R05820, EC 2.7.1.198). Catalysed by glucitol/sorbitol PTS system EIIA component: MHY_15640, MHY_19040; glucitol/sorbitol PTS system EIIB component: MHY_15630, MHY_19060; glucitol/sorbitol PTS system EIIC component: MHY_15620, MHY_19070, MHY_19110.
  Sorbitol 6-phosphate <=> D-Fructose 6-phosphate. Sorbitol 6-phosphate + NAD+ <=> D-Fructose 6-phosphate + NADH + H+ (R07133, EC 1.1.1.140). Catalysed by sorbitol-6-phosphate 2-dehydrogenase: MHY_15650.
  (R)-Lipoate <=> Lipoyl-AMP. ATP + (R)-Lipoate <=> Diphosphate + Lipoyl-AMP (R07770, EC 6.3.1.20). Catalysed by lipoate---protein ligase: MHY_28870.
  N-Acetyl-D-galactosamine <=> N-Acetyl-D-galactosamine 6-phosphate. N-Acetyl-D-galactosamine + Protein N(pi)-phospho-L-histidine <=> N-Acetyl-D-galactosamine 6-phosphate + Protein histidine (R08366, EC 2.7.1.-). Catalysed by N-acetylgalactosamine PTS system EIIA component: MHY_00250.
  D-Galactosamine <=> D-Galactosamine 6-phosphate. D-Galactosamine + Protein N(pi)-phospho-L-histidine <=> D-Galactosamine 6-phosphate + Protein histidine (R08367, EC 2.7.1.-). Catalysed by N-acetylgalactosamine PTS system EIIA component: MHY_00250.
  1D-chiro-Inositol <=> 1-Keto-D-chiro-inositol. 1D-chiro-Inositol + NAD+ <=> 1-Keto-D-chiro-inositol + NADH + H+ (R09951, EC 1.1.1.369). Catalysed by myo-inositol 2-dehydrogenase / D-chiro-inositol 1-dehydrogenase: MHY_06490.
  scyllo-Inositol <=> 2,4,6/3,5-Pentahydroxycyclohexanone. scyllo-Inositol + NADP+ <=> 2,4,6/3,5-Pentahydroxycyclohexanone + NADPH + H+ (R09954, EC 1.1.1.-). Catalysed by scyllo-inositol 2-dehydrogenase (NADP+): MHY_03530.
  Propane-1,2-diol <=> Hydroxyacetone. Propane-1,2-diol + NAD+ <=> Hydroxyacetone + NADH + H+ (R10717, EC 1.1.1.6). Catalysed by glycerol dehydrogenase: MHY_24600.
  (S)-2-Aminobutanoate <=> 2-Oxobutanoate. (S)-2-Aminobutanoate + 2-Oxoglutarate <=> 2-Oxobutanoate + L-Glutamate (R10991, EC 2.6.1.42). Catalysed by branched-chain amino acid aminotransferase: MHY_17420.
  (R)-Lipoate <=> Enzyme N6-(lipoyl)lysine. ATP + (R)-Lipoate + [Lipoyl-carrier protein]-L-lysine <=> Protein N6-(lipoyl)lysine + AMP + Diphosphate (R11143, EC 6.3.1.20). Catalysed by lipoate---protein ligase: MHY_28870.
  (R)-Lipoate <=> Lipoylprotein. ATP + (R)-Lipoate + Glycine cleavage system H <=> Lipoylprotein + AMP + Diphosphate (R12433, EC 6.3.1.20). Catalysed by lipoate---protein ligase: MHY_28870.
  Dihydrolipoate <=> Dihydrolipoyl-AMP. ATP + Dihydrolipoate <=> Dihydrolipoyl-AMP + Diphosphate (R12434). Catalysed by lipoate---protein ligase: MHY_28870.

Other genes on the map
  MHY_28690: ATP synthase F0 subcomplex A subunit [K02108]
  MHY_28680: ATP synthase F0 subcomplex C subunit [K02110]
  MHY_28650: ATP synthase F1 subcomplex alpha subunit [K02111; EC 7.1.2.2, 7.2.2.1]
  MHY_28660: ATP synthase, F1 delta subunit [K02113]
  MHY_28620: ATP synthase F1 subcomplex epsilon subunit [K02114]
  MHY_09560: Fucose dissimilation pathway protein FucU [K02431; EC 5.1.3.29]
  MHY_00900: glucosamine-6-phosphate isomerase [K02564; EC 3.5.99.6]
  MHY_02220: ADP-heptose:LPS heptosyltransferase [K02841; EC 2.4.99.23]
  MHY_01990: Lipid A core-O-antigen ligase and related enzymes [K02847; EC 2.4.99.26]
  MHY_02660: Lipopolysaccharide biosynthesis proteins, LPS:glycosyltransferases [K03276; EC 2.4.1.-]
  MHY_19550: NADH dehydrogenase, FAD-containing subunit [K03885; EC 1.6.5.9]
  MHY_25390: penicillin-binding protein, 1A family [K05366; EC 2.4.99.28, 3.4.16.4]
  MHY_03190: D-alanyl-D-alanine carboxypeptidase [K07258; EC 3.4.16.4]
  MHY_06300: D-alanyl-D-alanine carboxypeptidase [K07258; EC 3.4.16.4]
  MHY_24640: Alpha-glucosidases, family 31 of glycosyl hydrolases [K15922; EC 3.2.1.199]
  MHY_24580: L-fucose isomerase and related proteins [K28652; EC 5.3.1.31]

Modules complete in this genome
  Valine/isoleucine biosynthesis, pyruvate => valine / 2-oxobutanoate => isoleucine (M00019)
  Cysteine biosynthesis, serine => cysteine (M00021)
  Phenylalanine biosynthesis, chorismate => phenylpyruvate => phenylalanine (M00024)
  Tyrosine biosynthesis, chorismate => HPP => tyrosine (M00025)
  CMP-KDO biosynthesis, ribulose-5P => CMP-KDO (M00063)
  PRPP biosynthesis, ribose-5P => PRPP (M00005)
  NAD biosynthesis, aspartate => quinolinate => NAD (M00115)
  Proline biosynthesis, glutamate => proline (M00015)
  Threonine biosynthesis, aspartate => homoserine => threonine (M00018)
  Coenzyme A biosynthesis, pantothenate => CoA (M00120)
  Biotin biosynthesis, pimeloyl-ACP/CoA => biotin (M00123)
  Glycine cleavage system (M00621)
  Galactose degradation, Leloir pathway, galactose => alpha-D-glucose-1P (M00632)
  UDP-Gal biosynthesis, Gal => UDP-Gal (M00554)
  Isoleucine biosynthesis, threonine => 2-oxobutanoate => isoleucine (M00570)
  Biotin biosynthesis, BioW pathway, pimelate => pimeloyl-CoA => biotin (M00577)
  Phosphatidylethanolamine (PE) biosynthesis, PA => PS => PE (M00093)
  Arginine biosynthesis, ornithine => arginine (M00844)
  Pyridoxal phosphate biosynthesis, R5P + glyceraldehyde-3P + glutamine => pyridoxal-P (M00916)

Related pathways
  Glycolysis / Gluconeogenesis; Citrate cycle (TCA cycle); Pentose phosphate pathway; Pentose and glucuronate interconversions; Fructose and mannose metabolism; Galactose metabolism; Ascorbate and aldarate metabolism; Fatty acid biosynthesis; Mycolic acid biosynthesis; Ubiquinone and other terpenoid-quinone biosynthesis; Oxidative phosphorylation; Arginine biosynthesis; Purine metabolism; Pyrimidine metabolism; Alanine, aspartate and glutamate metabolism; Glycine, serine and threonine metabolism; Monobactam biosynthesis; Cysteine and methionine metabolism; Valine, leucine and isoleucine degradation; Valine, leucine and isoleucine biosynthesis; Lysine biosynthesis; Lysine degradation; Arginine and proline metabolism; Carbapenem biosynthesis; Histidine metabolism; Phenylalanine metabolism; Benzoate degradation; Phenylalanine, tyrosine and tryptophan biosynthesis; Novobiocin biosynthesis; beta-Alanine metabolism; Selenocompound metabolism; Cyanoamino acid metabolism; D-Amino acid metabolism; Glutathione metabolism; Starch and sucrose metabolism; Other glycan degradation; Amino sugar and nucleotide sugar metabolism; Streptomycin biosynthesis; Lipopolysaccharide biosynthesis; O-Antigen nucleotide sugar biosynthesis; O-Antigen repeat unit biosynthesis; Exopolysaccharide biosynthesis; Peptidoglycan biosynthesis; Teichoic acid biosynthesis; Glycerolipid metabolism; Inositol phosphate metabolism; Glycerophospholipid metabolism; Sphingolipid metabolism; Pyruvate metabolism; Glyoxylate and dicarboxylate metabolism; Propanoate metabolism; Butanoate metabolism; C5-Branched dibasic acid metabolism; One carbon pool by folate; Methane metabolism; Carbon fixation by Calvin cycle; Other carbon fixation pathways; Thiamine metabolism; Riboflavin metabolism; Vitamin B6 metabolism; Nicotinate and nicotinamide metabolism; Pantothenate and CoA biosynthesis; Biotin metabolism; Lipoic acid metabolism; Folate biosynthesis; Porphyrin metabolism; Terpenoid backbone biosynthesis; Nitrogen metabolism; Sulfur metabolism
